AGORA2 Escherichia coli KTE45: Ubiquinone and other terpenoid-quinone biosynthesis
Organism: Escherichia coli KTE45
28 reactions and 17 genes.

1. oxidoreductase, EC 1.14.13.-
   2-Octaprenyl-3-methyl-6-methoxy-1,4-benzoquinone + Nicotinamide adenine dinucleotide phosphate - reduced + O2 -> Water + Nicotinamide adenine dinucleotide phosphate + 2-Octaprenyl-3-methyl-5-hydroxy-6-methoxy-1,4-benzoquinone  (cytosol)
   Genes: 1169362.3.1209_16.peg

2. 3-demethylubiquinone-9 3-o-methyltransferase, EC 2.1.1.64
   S-Adenosyl-L-methionine + 2-Octaprenyl-3-methyl-5-hydroxy-6-methoxy-1,4-benzoquinone <-> S-Adenosyl-L-homocysteine + Ubiquinone-8  (cytosol)
   Genes: 1169362.3.2896_11.peg or 1169362.3.2896_11.peg

3. S-adenosylmethione,2-demthylmenaquinone methyltransferase (menaquinone 7)
   S-Adenosyl-L-homocysteine + Menaquinol 7 + Nicotinamide adenine dinucleotide phosphate -> 2-Demethylmenaquinone 7 + S-Adenosyl-L-methionine + Nicotinamide adenine dinucleotide phosphate - reduced  (cytosol)

4. 1,4-dihydroxy-2-naphthoate polyprenyltransferase, EC 2.5.1.74
   2-Demethylmenaquinone 7 + Carbon dioxide + Nicotinamide adenine dinucleotide - reduced + Diphosphate -> 1,4-Dihydroxy-2-naphthoate + all-trans-Heptaprenyl diphosphate + Nicotinamide adenine dinucleotide  (cytosol)

5. 1,4-dihydroxy-2-naphthoate octaprenyltransferase
   1,4-Dihydroxy-2-naphthoate + all-trans-Octaprenyl diphosphate -> 2-Demethylmenaquinone 8 + Carbon dioxide + proton + Diphosphate  (cytosol)
   Genes: 1169362.3.4696.peg

6. S-adenosylmethione:2-demthylmenaquinone methyltransferase (menaquinone 8)
   2-Demethylmenaquinone 8 + S-Adenosyl-L-methionine <-> S-Adenosyl-L-homocysteine + proton + Menaquinone 8  (cytosol)
   Genes: 1169362.3.4602.peg

7. 1,4-dihydroxy-2-naphthoate octaprenyltransferase, EC 2.5.1.74
   1,4-Dihydroxy-2-naphthoate + proton + all-trans-Octaprenyl diphosphate -> 2-Demethylmenaquinol 8 + Carbon dioxide + Diphosphate  (cytosol)

8. S-adenosylmethione:2-demthylmenaquinole methyltransferase (menaquinone 8), EC 2.1.1.163
   2-Demethylmenaquinol 8 + S-Adenosyl-L-methionine -> S-Adenosyl-L-homocysteine + proton + Menaquinol 8  (cytosol)

9. 3-Dimethylubiquinonol 3-methyltransferase, EC 2.1.1.64
   2-Octaprenyl-3-methyl-5-hydroxy-6-methoxy-1,4-benzoquinol + S-Adenosyl-L-methionine -> S-Adenosyl-L-homocysteine + proton + Ubiquinol-8  (cytosol)

10. 2-octaprenyl-6-hydroxyphenol methylase, EC 2.1.1.222, 2.1.1.64
   2-Octaprenyl-6-hydroxyphenol + S-Adenosyl-L-methionine -> 2-Octaprenyl-6-methoxyphenol + S-Adenosyl-L-homocysteine + proton  (cytosol)
   Genes: 1169362.3.2896_11.peg or 1169362.3.2896_11.peg

11. 2-octaprenyl-6-methoxyphenol hydroxylase, EC 1.14.13.-
   2-Octaprenyl-6-methoxyphenol + O2 -> 2-Octaprenyl-6-methoxy-1,4-benzoquinone + Water  (cytosol)
   Genes: 1169362.3.3600.peg

12. 2-octaprenyl-6-methoxyphenol hydroxylase (anaerobic), EC 1.14.13.-
   2-Octaprenyl-6-methoxyphenol + 2 ATP + 3 Water + Nicotinamide adenine dinucleotide -> 2-Octaprenyl-6-methoxy-1,4-benzoquinol + 2 ADP + 3 proton + Nicotinamide adenine dinucleotide - reduced + 2 hydrogenphosphate  (cytosol)

13. 2-Octaprenyl-6-methoxy-benzoquinol methylase, EC 2.1.1.201
   2-Octaprenyl-6-methoxy-1,4-benzoquinol + S-Adenosyl-L-methionine -> 2-Octaprenyl-3-methyl-6-methoxy- 1,4-benzoquinol + S-Adenosyl-L-homocysteine + proton  (cytosol)

14. 2-Octaprenyl-3-methyl-6-methoxy-1,4-benzoquinol hydroxylase (anaerobic), EC 1.14.13.-
   2-Octaprenyl-3-methyl-6-methoxy- 1,4-benzoquinol + 2 ATP + 3 Water + Nicotinamide adenine dinucleotide -> 2-Octaprenyl-3-methyl-5-hydroxy-6-methoxy-1,4-benzoquinol + 2 ADP + 3 proton + Nicotinamide adenine dinucleotide - reduced + 2 hydrogenphosphate  (cytosol)

15. Chorismate pyruvate lyase, EC 4.1.3.40
   chorismate -> 4-hydroxybenzoate + Pyruvate  (cytosol)
   Genes: 1169362.3.214_1.peg

16. Hydroxybenzoate octaprenyltransferase, EC 2.5.1.39
   4-hydroxybenzoate + all-trans-Octaprenyl diphosphate -> 3-Octaprenyl-4-hydroxybenzoate + Diphosphate  (cytosol)
   Genes: 1169362.3.215_4.peg

17. Octaprenyl-hydroxybenzoate decarboxylase, EC 4.1.1.-
   3-Octaprenyl-4-hydroxybenzoate + proton -> 2-Octaprenylphenol + Carbon dioxide  (cytosol)
   Genes: 1169362.3.4610_6.peg

18. R04987, EC 1.14.13.-
   2-Octaprenylphenol + proton + Nicotinamide adenine dinucleotide phosphate - reduced + O2 -> 2-Octaprenyl-6-hydroxyphenol + Water + Nicotinamide adenine dinucleotide phosphate  (cytosol)
   Genes: 1169362.3.3599.peg

19. 2-Octaprenylphenol hydroxylase (anaerobic)
   2-Octaprenylphenol + 2 ATP + 3 Water + Nicotinamide adenine dinucleotide -> 2-Octaprenyl-6-hydroxyphenol + 2 ADP + 3 proton + Nicotinamide adenine dinucleotide - reduced + 2 hydrogenphosphate  (cytosol)

20. 2 succinyl 6 hydroxy 2 4 cyclohexadiene 1 carboxylate synthase, EC 4.2.99.20, 2.2.1.9
   2-Oxoglutarate + proton + Isochorismate <-> 2-Succinyl-6-hydroxy-2,4-cyclohexadiene-1-carboxylate + Carbon dioxide + Pyruvate  (cytosol)

21. O-succinylbenzoate-CoA synthase, EC 4.2.1.-
   2-Succinyl-6-hydroxy-2,4-cyclohexadiene-1-carboxylate -> Water + o-Succinylbenzoate  (cytosol)
   Genes: 1169362.3.2928.peg

22. o-succinylbenzoate-CoA ligase, EC 6.2.1.26
   ATP + Coenzyme A + o-Succinylbenzoate -> AMP + Diphosphate + O-Succinylbenzoyl-CoA  (cytosol)
   Genes: 1169362.3.2927.peg

23. 1,4-dihydroxy-2-naphthoyl-CoA synthase
   proton + O-Succinylbenzoyl-CoA -> 1,4-Dihydroxy-2-naphthoyl-CoA + Water  (cytosol)
   Genes: WGK_RS08775

24. 1,4-dihydroxy-2-naphthoyl-CoA hydrolase
   1,4-Dihydroxy-2-naphthoyl-CoA + Water -> Coenzyme A + 1,4-Dihydroxy-2-naphthoate + proton  (cytosol)
   Genes: 1169362.3.2283.peg

25. naphthoate synthase, EC 4.1.3.36
   O-Succinylbenzoyl-CoA -> Coenzyme A + 1,4-Dihydroxy-2-naphthoate  (cytosol)
   Genes: 1169362.3.2929.peg

26. isochorismate synthase, EC 5.4.99.6
   chorismate <-> Isochorismate  (cytosol)
   Genes: 1169362.3.2932.peg

27. 2-succinyl-5-enolpyruvyl-6-hydroxy-3-cyclohexene-1-carboxylic-acid synthase, EC 2.2.1.9
   2-Oxoglutarate + proton + Isochorismate -> 2-Succinyl-5-enolpyruvyl-6-hydroxy-3-cyclohexene-1-carboxylate + Carbon dioxide  (cytosol)
   Genes: 1169362.3.2931.peg

28. 2-succinyl-6-hydroxy-2,4-cyclohexadiene-1-carboxylate synthase, EC 4.2.99.20
   2-Succinyl-5-enolpyruvyl-6-hydroxy-3-cyclohexene-1-carboxylate -> 2-Succinyl-6-hydroxy-2,4-cyclohexadiene-1-carboxylate + Pyruvate  (cytosol)
   Genes: 1169362.3.2930.peg